GCA_000297775.1 (dienerlab/2026_strain_course): chitin degradation II (Vibrio)
Organism: an organism or community that the file does not name
8 reactions and 1 gene.

reaction | equation | compartment | EC | gene rule | PMID
rxn00016_c0: chitobiose N-acetylglucosaminohydrolase | H2O + Chitobiose -> 2 N-Acetyl-D-glucosamine | cytosol | 3.2.1.52 | JH815513_1_280 | -
rxn02495_c0: beta-D-Galactosyl-1,4-beta-D-glucosylceramide N-acetylhexosaminohydrolase | H2O + GA2 -> N-Acetyl-D-chondrosamine + LacCer | cytosol | 3.2.1.52 | JH815513_1_280 | -
rxn02922_c0: Trihexosylceramide N-acetylhexosaminohydrolase | H2O + Globoside -> N-Acetyl-D-chondrosamine + Trihexosylceramide | cytosol | 3.2.1.52 | JH815513_1_280 | -
rxn06737_c0: N-Acetyl-D-galactosaminyl-(N-acetylneuraminyl)-D-galactosyl-D- glucosylceramide N-acetylhexosaminohydrolase | H2O + GM2 -> N-Acetyl-D-chondrosamine + GM3 | cytosol | 3.2.1.52 | JH815513_1_280 | -
rxn15005_c0: chitobiose N-acetylglucosaminohydrolase | H2O + Chitobiose -> 2 N-Acetyl-beta-D-glucosamine | cytosol | 3.2.1.52 | JH815513_1_280 | -
rxn15406_c0: beta-D-Galactosyl-1,4-beta-D-glucosylceramide N-acetylhexosaminohydrolase | H2O + GA2 -> LacCer + N-Acetyl-beta-D-galactosamine | cytosol | 3.2.1.52 | JH815513_1_280 | -
rxn15451_c0: Trihexosylceramide N-acetylhexosaminohydrolase | H2O + Globoside -> Trihexosylceramide + N-Acetyl-beta-D-galactosamine | cytosol | 3.2.1.52 | JH815513_1_280 | -
rxn15478_c0: N-Acetyl-D-galactosaminyl-(N-acetylneuraminyl)-D-galactosyl-D- glucosylceramide N-acetylhexosaminohydrolase | H2O + GM2 -> GM3 + N-Acetyl-beta-D-galactosamine | cytosol | 3.2.1.52 | JH815513_1_280 | -